Cardiolipin Biosynthesis CL(20:4(5Z,8Z,11Z,14Z)/20:3(11Z,14Z,17Z)/20:5(5Z,8Z,11Z,14Z,17Z)/20:5(5Z,8Z,11Z,14Z,17Z)) (SMP0248907)

Organism: Homo sapiens
Category: Metabolite Pathway / Metabolic

Description
Cardiolipin (CL) is an important component of the inner mitochondrial membrane where it constitutes about 20% of the total lipid composition. It is essential for the optimal function of numerous enzymes that are involved in mitochondrial energy metabolism (Wikipedia). Cardiolipin biosynthesis occurs mainly in the mitochondria, but there also exists an alternative synthesis route for CDP-diacylglycerol that takes place in the endoplasmic reticulum. This second route may supplement this pathway. All membrane-localized enzymes are coloured dark green in the image. First, dihydroxyacetone phosphate (or glycerone phosphate) from glycolysis is used by the cytosolic enzyme glycerol-3-phosphate dehydrogenase [NAD(+)] to synthesize sn-glycerol 3-phosphate. Second, the mitochondrial outer membrane enzyme glycerol-3-phosphate acyltransferase esterifies an acyl-group to the sn-1 position of sn-glycerol 3-phosphate to form 1-acyl-sn-glycerol 3-phosphate (lysophosphatidic acid or LPA). Third, the enzyme 1-acyl-sn-glycerol-3-phosphate acyltransferase converts LPA into phosphatidic acid (PA or 1,2-diacyl-sn-glycerol 3-phosphate) by esterifying an acyl-group to the sn-2 position of the glycerol backbone. PA is then transferred to the inner mitochondrial membrane to continue cardiolipin synthesis. Fourth, magnesium-dependent phosphatidate cytidylyltransferase catalyzes the conversion of PA into CDP-diacylglycerol. Fifth, CDP-diacylglycerol--glycerol-3-phosphate 3-phosphatidyltransferase synthesizes phosphatidylglycerophosphate (PGP). Sixth, phosphatidylglycerophosphatase and protein-tyrosine phosphatase dephosphorylates PGP to form phosphatidylglycerol (PG). Last, cardiolipin synthase catalyzes the synthesis of cardiolipin by transferring a phosphatidyl group from a second CDP-diacylglycerol to PG. It requires a divalent metal cation cofactor.

Reactions among these elements
1. Dihydroxyacetone phosphate + NADH => Glycerol 3-phosphate + NAD; enzyme: Glycerol-3-phosphate dehydrogenase [NAD(+)], cytoplasmic (GPD1)
2. Arachidonyl-CoA + Glycerol 3-phosphate => Coenzyme A + LysoPA(20:4(5Z,8Z,11Z,14Z)/0:0); enzyme: Glycerol-3-phosphate acyltransferase (GPAM)

Proteins
Glycerol-3-phosphate dehydrogenase [NAD(+)], cytoplasmic (GPD1, P21695); 1-Acyl-sn-glycerol-3-phosphate acyltransferase epsilon (AGPAT5, Q9NUQ2); Phosphatidate cytidylyltransferase 2 (CDS2, O95674); CDP-diacylglycerol--glycerol-3-phosphate 3-phosphatidyltransferase, mitochondrial (PGS1, Q32NB8); Phosphatidylglycerophosphatase and protein-tyrosine phosphatase 1 (PTPMT1, Q8WUK0); Cardiolipin synthase (CRLS1, Q9UJA2); Glycerol-3-phosphate acyltransferase

Genes in the diagram
GPAM

Metabolites
Arachidonyl-CoA; CDP-DG(20:5(5Z,8Z,11Z,14Z,17Z)/20:5(5Z,8Z,11Z,14Z,17Z)); Coenzyme A; Cytidine monophosphate; Cytidine triphosphate; Dihydroxyacetone phosphate; Eicosatrienoyl-CoA; Glycerol 3-phosphate; Hydrogen Ion; LysoPA(20:4(5Z,8Z,11Z,14Z)/0:0); NAD; NADH; PG(16:0/16:0); Phosphate; Pyrophosphate; Water

References
PMID 16678169, PMID 21173190, PMID 22409430, PMID 18238778, PMID 24549054, PMID 7772607, PMID 14702039, PMID 17974005